One subsystem of KBase model GCF_000024785.1, a genome-scale metabolic model of Gordonia bronchialis DSM 43247: 6 reactions and 5 genes.
The model file names no subsystems; reactions are grouped by the subsystem or pathway that their identifiers have in BiGG, VMH, KEGG or MetaCyc, so a group may be only a fragment of its pathway.

1. 5-carboxymethyl-2-hydroxymuconic-semialdehyde:NAD+ oxidoreductase, EC 1.1.1.312, 1.2.1.45, 1.2.1.60
   H2O + NAD + 5-Carboxymethyl-2-hydroxymuconic semialdehyde => NADH + 2 H+ + 5-Carboxymethyl-2-hydroxymuconate  (cytosol)
   Genes: GBRO_RS01145

2. 3-Hydroxyphenylacetate,NADH:oxygen oxidoreductase (3-hydroxylating), EC 1.14.13.3, 1.14.14.9
   NADH + O2 + H+ + 3-Hydroxyphenylacetate => H2O + NAD + Homoprotocatechuate  (cytosol)
   Genes: GBRO_RS08945 and GBRO_RS01065

3. rxn02883, EC 4.2.1.-
   2,4-Dihydroxyhept-2-enedioate => H2O + 2-Oxohept-3-enedioate  (cytosol)
   Genes: GBRO_RS01085

4. 4-hydroxyphenylacetate,NADH:oxygen oxidoreductase (3-hydroxylating), EC 1.14.13.3, 1.14.14.9
   NADH + O2 + H+ + 4-Hydroxyphenylacetate => H2O + NAD + Homoprotocatechuate  (cytosol)
   Genes: GBRO_RS08945 and GBRO_RS01065

5. 5-Oxopent-3-ene-1,2,5-tricarboxylate carboxy-lyase, EC 4.1.1.68
   H+ + 5-Carboxy-2-oxohept-3-enedioate => CO2 + 2-Hydroxyhepta-2,4-dienedioate  (cytosol)
   Genes: GBRO_RS16020

6. rxn02885, EC 5.3.2.M1, 5.3.3.-
   2-Hydroxyhepta-2,4-dienedioate => 2-Oxohept-3-enedioate  (cytosol)
   Genes: GBRO_RS16020

Subsystem: Tyrosine metabolism